One subsystem of AGORA2 Lactobacillus buchneri NRRL B 30929, a genome-scale metabolic model of Lactobacillus buchneri NRRL B 30929, version 2.01: 27 reactions and 35 genes.
Reactions are grouped by the subsystem they have in other AGORA2 strains.

1. 4-amino-4-deoxychorismate synthase, EC 2.6.1.85
   chorismate + L-glutamine -> 4-amino-4-deoxychorismate + L-glutamate  (cytoplasm)
   Genes: LBUC_RS12045 or WP_013728567.1 or WP_013727539.1

2. 4-aminobenzoate synthase, EC 4.1.3.38
   4-amino-4-deoxychorismate -> 4-Aminobenzoate + proton + Pyruvate  (cytoplasm)
   Genes: WP_013727985.1

3. dihydropteroate synthase, EC 2.5.1.15
   2-Amino-4-hydroxy-6-hydroxymethyl-7,8-dihydropteridine + 4-Aminobenzoate -> Dihydropteroate + Water  (cytoplasm)
   Genes: LBUC_RS05695 or WP_013727907.1 or WP_013727082.1

4. dihydrofolate synthase, EC 6.3.2.12
   ATP + Dihydropteroate + L-glutamate -> ADP + 7,8-Dihydrofolate + proton + hydrogenphosphate  (cytoplasm)
   Genes: 511437.3.1186_11_19.peg or 511437.3.990_11_19.peg

5. dihydrofolate reductase, EC 1.5.1.3
   7,8-Dihydrofolate + Nicotinamide adenine dinucleotide phosphate <-> Folate + Nicotinamide adenine dinucleotide phosphate - reduced  (cytoplasm)
   Genes: LBUC_RS05470 or WP_013727862.1

6. Dihydrofolate Reductase, EC 1.5.1.3
   7,8-Dihydrofolate + proton + Nicotinamide adenine dinucleotide phosphate - reduced <-> Nicotinamide adenine dinucleotide phosphate + 5,6,7,8-Tetrahydrofolate  (cytoplasm)
   Genes: 511437.3.1141_12.peg

7. 5-Formyltetrahydrofolate:L-glutamate N-formiminotransferase
   5-formyltetrahydrofolate(2-) + L-glutamate <-> proton + N-Formyl-L-glutamate + 5,6,7,8-Tetrahydrofolate  (cytoplasm)
   Genes: LBUC_RS05900 or WP_013727946.1

8. TetrahydrofolateL-glutamate gamma-ligase (ADP-forming), EC 6.3.2.17
   ATP + L-glutamate + 5,6,7,8-Tetrahydrofolate -> ADP + proton + hydrogenphosphate + Tetrahydrofolyl-[Glu](2)  (cytoplasm)
   Genes: 511437.3.1186_11_19.peg or 511437.3.990_11_19.peg

9. Formate-Tetrahydrofolate Ligase, EC 6.3.2.17
   ATP + Formate + 5,6,7,8-Tetrahydrofolate -> 10-Formyltetrahydrofolate + ADP + hydrogenphosphate  (cytoplasm)
   Genes: LBUC_RS05630 or WP_013727893.1

10. Folylpolyglutamate Synthetase (10Fthf), EC 6.3.2.17
   10-Formyltetrahydrofolate + ATP + 4 L-glutamate -> 10-formyltetrahydrofolate-[Glu](5) + ADP + 3 Water + proton + hydrogenphosphate  (cytoplasm)
   Genes: (LBUC_RS04700 or LBUC_RS05690) and (LBUC_RS05690 or LBUC_RS04700)

11. Methenyltetrahydrofolate Cyclohydrolase, EC 3.5.4.9
   Water + 5,10-Methenyltetrahydrofolate <-> 10-Formyltetrahydrofolate + proton  (cytoplasm)
   Genes: LBUC_RS05630 or WP_013727893.1 or (LBUC_RS05960 and LBUC_RS05960)

12. Glutamate formiminotransferase (EC 2.1.2.5) @ Glutamate formyltransferase
   5-Formiminotetrahydrofolate + L-glutamate <-> N-Formimidoyl-L-glutamate + proton + 5,6,7,8-Tetrahydrofolate  (cytoplasm)
   Genes: WP_013727946.1 or LBUC_RS05900

13. Glycine Cleavage System, EC 2.1.2.10
   Glycine + Nicotinamide adenine dinucleotide + 5,6,7,8-Tetrahydrofolate -> Carbon dioxide + 5,10-Methylenetetrahydrofolate + Nicotinamide adenine dinucleotide - reduced + Ammonium  (cytoplasm)
   Genes: LBUC_RS01870 or WP_013727206.1

14. methylenetetrahydrofolate reductase NADPH2, EC 1.5.1.20
   5-Methyltetrahydrofolate + Nicotinamide adenine dinucleotide phosphate <-> 2 proton + 5,10-Methylenetetrahydrofolate + Nicotinamide adenine dinucleotide phosphate - reduced  (cytoplasm)
   Genes: LBUC_RS01650

15. Methylenetetrahydrofolate Dehydrogenase (NADP), EC 1.5.1.5
   5,10-Methylenetetrahydrofolate + Nicotinamide adenine dinucleotide phosphate <-> 5,10-Methenyltetrahydrofolate + Nicotinamide adenine dinucleotide phosphate - reduced  (cytoplasm)
   Genes: LBUC_RS05960 and LBUC_RS05960

16. aminomethyltransferase
   5-formyltetrahydrofolate(2-) + proton <-> Water + 5,10-Methenyltetrahydrofolate  (cytoplasm)
   Genes: WP_013727206.1 or LBUC_RS01870

17. rxn03005
   N2-Formyl-N1-(5-phospho-D-ribosyl)glycinamide + 2 proton + 5,6,7,8-Tetrahydrofolate <-> N1-(5-Phospho-D-ribosyl)glycinamide + Water + 5,10-Methenyltetrahydrofolate  (cytoplasm)
   Genes: WP_013727206.1 or LBUC_RS01870

18. dihydropteroate synthase, EC 2.5.1.15
   2-Amino-4-hydroxy-6-hydroxymethyl-7,8-dihydropteridine diphosphate + 4-Aminobenzoate -> Dihydropteroate + Diphosphate  (cytoplasm)
   Genes: 511437.3.1187.peg

19. alkaline phosphatase (Dihydroneopterin), EC 3.1.3.1
   7,8-dihydroneopterin 3-triphosphate(4-) + 3 Water -> Dihydroneopterin + 2 proton + 3 hydrogenphosphate  (cytoplasm)
   Genes: WP_013727317.1 or WP_013727283.1 or LBUC_RS02285

20. dihydroneopterin aldolase, EC 4.1.2.25
   Dihydroneopterin -> 2-Amino-4-hydroxy-6-hydroxymethyl-7,8-dihydropteridine + glycolaldehyde  (cytoplasm)
   Genes: LBUC_RS05680 or WP_013728892.1 or WP_041805645.1

21. 2-amino-4-hydroxy-6-hydroxymethyldihydropteridine diphosphokinase, EC 2.7.6.3
   2-Amino-4-hydroxy-6-hydroxymethyl-7,8-dihydropteridine + ATP -> 2-Amino-4-hydroxy-6-hydroxymethyl-7,8-dihydropteridine diphosphate + AMP + proton  (cytoplasm)
   Genes: 511437.3.1185_1.peg

22. Meso-diaminopimelate D-dehydrogenase, EC 1.4.1.16
   meso-2,6-Diaminoheptanedioate + Water + Nicotinamide adenine dinucleotide phosphate <-> proton + L-2-Amino-6-oxopimelate + Nicotinamide adenine dinucleotide phosphate - reduced + Ammonium  (cytoplasm)
   Genes: 511437.3.2082.peg

23. 5-Formethyltetrahydrofolate Cyclo-Ligase, EC 6.3.3.2
   5-formyltetrahydrofolate(2-) + ATP -> ADP + 5,10-Methenyltetrahydrofolate + hydrogenphosphate  (cytoplasm)
   Genes: LBUC_RS06065 or WP_013727978.1 or WP_013728611.1

24. GTP 7, 8-8, 9-Dihydrolase, EC 3.5.4.16
   GTP + Water -> Formamidopyrimidine nucleoside triphosphate  (cytoplasm)
   Genes: LBUC_RS05685

25. Formamidopyrimidine Nucleoside Triphosphate 7, 8-8, 9-Dihydrolase, EC 3.5.4.16
   Formamidopyrimidine nucleoside triphosphate + Water -> 2,5-Diaminopyrimidine nucleoside triphosphate + Formate + proton  (cytoplasm)
   Genes: LBUC_RS05685

26. GTP 7, 8-8, 9-Dihydrolase, EC 3.5.4.16
   2,5-Diaminopyrimidine nucleoside triphosphate -> 2,5-Diamino-6-(5-triphosphoryl-3,4-trihydroxy-2-oxopentyl)- amino-4-oxopyrimidine  (cytoplasm)
   Genes: LBUC_RS05685

27. 2-Amino-4-Hydroxy-6- (Erythro-1, 2, 3-Trihydroxypropyl) Dihydropteridine Triphosphate 7, 8-8, 9-Dihydrolase, EC 3.5.4.16
   7,8-dihydroneopterin 3-triphosphate(4-) + Water -> 2,5-Diamino-6-(5-triphosphoryl-3,4-trihydroxy-2-oxopentyl)- amino-4-oxopyrimidine  (cytoplasm)
   Genes: LBUC_RS05685

Subsystem: Folate metabolism